One subsystem of Filifactor alocis ATCC 35896 (cgj-tang/MAMBO_MCMC_run), a genome-scale metabolic model of Filifactor alocis ATCC 35896: 3 reactions and 3 genes.
The model file names no subsystems; reactions are grouped by the subsystem or pathway that their identifiers have in BiGG, VMH, KEGG or MetaCyc, so a group may be only a fragment of its pathway.

1. formimidoylglutamase, EC 3.5.3.8
   N-Formimidoyl-L-glutamate + Water + proton → Formamide + L-glutamate(1-)  (cytosol)
   Genes: g.26890.CDS.161

2. Imidazole acetaldeyde dehydrogenase, EC 1.2.1.3
   Water + imidazole-4-acetaldehyde + Nicotinamide adenine dinucleotide → 2 proton + imidazol-4-ylacetate + Nicotinamide adenine dinucleotide - reduced  (cytosol)
   Genes: g.26890.CDS.1298

3. phosphoribosylpyrophosphate synthetase, EC 2.7.6.1
   ATP + alpha-D-Ribose 5-phosphate ⇌ AMP + proton + 5-Phospho-alpha-D-ribose 1-diphosphate  (cytosol)
   Genes: g.26890.CDS.1513

Genes: g.26890.CDS.161, g.26890.CDS.1298, g.26890.CDS.1513

Subsystem: Histidine metabolism